Pyrimidine synthesis in Staphylococcus aureus M1563
Subsystem of AGORA2 Staphylococcus aureus M1563, a genome-scale metabolic model of Staphylococcus aureus M1563, version 2.01. It holds 23 reactions and 14 genes.

- 2 ATP + L-glutamine + Water + Bicarbonate -> 2 ADP + Carbamoyl phosphate + L-glutamate + 2 proton + hydrogenphosphate in the cytosol. Carbamoyl-Phosphate Synthase (Glutamine-Hydrolysing) (EC 6.3.5.5), encoded by 1158504.3.1287_4.peg or 1158504.3.1288_1.peg.
- L-aspartate + Carbamoyl phosphate -> N-Carbamoyl-L-aspartate + proton + hydrogenphosphate in the cytosol. aspartate carbamoyltransferase (EC 2.1.3.2), encoded by 1158504.3.1285_5.peg.
- (S)-dihydroorotate + Water <-> N-Carbamoyl-L-aspartate + proton in the cytosol. Dihydroorotase (EC 3.5.2.3), encoded by 1158504.3.1286_6.peg.
- ATP + L-glutamine + Water + UTP -> ADP + CTP + L-glutamate + 2 proton + hydrogenphosphate in the cytosol. CTP Synthase (Glutamine) (EC 6.3.4.2), encoded by 1158504.3.2199_19.peg.
- (S)-dihydroorotate + Ubiquinone-8 -> Orotate + Ubiquinol-8 in the cytosol. dihydoorotic acid dehydrogenase (quinone8) (EC 1.3.5.2), encoded by 1158504.3.2654_12.peg.
- Orotate + 5-Phospho-alpha-D-ribose 1-diphosphate -> Orotidine 5-phosphate + Diphosphate in the cytosol. Orotidine-5-phosphate pyrophosphate phosphoribosyltransferase (EC 2.4.2.10), encoded by 1158504.3.1290_13.peg.
- proton + Orotidine 5-phosphate -> Carbon dioxide + UMP in the cytosol. Orotidine-5-Phosphate Decarboxylase (EC 4.1.1.23), encoded by 1158504.3.1289_14.peg.
- (S)-dihydroorotate + Menaquinone 8 -> Menaquinol 8 + Orotate in the cytosol. dihydroorotic acid (menaquinone-8) (EC 1.3.5.2), encoded by 1158504.3.2654_12.peg.
- ATP + Uridine -> ADP + proton + UMP in the cytosol. Uridine Kinase (ATP:Uridine) (EC 2.7.1.213, 2.7.1.48), encoded by UEO_RS12465.
- Cytidine + dCTP -> CMP + dCDP + proton in the cytosol. cytidine kinase (dCTP:Cytidine) (EC 2.7.1.48), encoded by UEO_RS12465.
- Cytidine + dUTP -> CMP + dUDP + proton in the cytosol. cytidine kinase (dUTP:Cytidine) (EC 2.7.1.48), encoded by UEO_RS12465.
- Cytidine + dATP -> CMP + dADP + proton in the cytosol. cytidine kinase (dATP:Cytidine) (EC 2.7.1.48), encoded by UEO_RS12465.
- Cytidine + dGTP -> CMP + dGDP + proton in the cytosol. cytidine kinase (dGTP:Cytidine) (EC 2.7.1.48), encoded by UEO_RS12465.
- Cytidine + dTTP -> CMP + dTDP + proton in the cytosol. cytidine kinase (dTTP:Cytidine) (EC 2.7.1.48), encoded by UEO_RS12465.
- GTP + Uridine -> GDP + proton + UMP in the cytosol. uridine kinase (GTP:Uridine) (EC 2.7.1.48), encoded by UEO_RS12465.
- ITP(3-) + Uridine -> proton + IDP(3-) + UMP in the cytosol. uridine kinase (ITP:Uridine) (EC 2.7.1.48), encoded by UEO_RS12465.
- Uridine + UTP -> proton + UDP + UMP in the cytosol. uridine kinase (UTP:Uridine) (EC 2.7.1.48), encoded by UEO_RS12465.
- dCTP + Uridine -> dCDP + proton + UMP in the cytosol. uridine kinase (dCTP:Uridine) (EC 2.7.1.48), encoded by UEO_RS12465.
- dUTP + Uridine -> dUDP + proton + UMP in the cytosol. uridine kinase (dUTP:Uridine) (EC 2.7.1.48), encoded by UEO_RS12465.
- dATP + Uridine -> dADP + proton + UMP in the cytosol. uridine kinase (dATP:Uridine) (EC 2.7.1.48), encoded by UEO_RS12465.
- dGTP + Uridine -> dGDP + proton + UMP in the cytosol. uridine kinase (dGTP:Uridine) (EC 2.7.1.48), encoded by UEO_RS12465.
- dTTP + Uridine -> dTDP + proton + UMP in the cytosol. uridine kinase (dTTP:Uridine) (EC 2.7.1.48), encoded by UEO_RS12465.
- alpha-D-Ribose 5-phosphate + uracil <-> Water + Pseudouridine 5-phosphate in the cytosol. yUMP synthetase (EC 4.2.1.70), encoded by (UEO_RS15555 and UEO_RS10815) or (unknown gene and UEO_RS10445 and unknown genes and UEO_RS13150 and UEO_RS11895).